A KEGG organism pathway
Organism: Yersinia pestis Nepal516 (biovar Antiqua) (Prokaryotes > Bacteria > Enterobacteria > Yersinia)
Derived from the reference map by orthology, which does not show that the pathway is active here.

Reactions:
* 3-Oxo-OPC8-CoA => OPC6-CoA. OPC6-CoA + Acetyl-CoA <=> CoA + 3-Oxo-OPC8-CoA (R07891, EC 2.3.1.16). Catalysed by acetyl-CoA acyltransferase: YPN_0197, YPN_2201.
* 3-Oxo-OPC6-CoA => OPC4-CoA. OPC4-CoA + Acetyl-CoA <=> CoA + 3-Oxo-OPC6-CoA (R07895, EC 2.3.1.16). Catalysed by acetyl-CoA acyltransferase: YPN_0197, YPN_2201.
* 3-Oxo-OPC4-CoA => (+)-7-Isojasmonic acid CoA. (+)-7-Isojasmonic acid CoA + Acetyl-CoA <=> CoA + 3-Oxo-OPC4-CoA (R07899, EC 2.3.1.16). Catalysed by acetyl-CoA acyltransferase: YPN_0197, YPN_2201.
* Phosphatidylcholine => (9Z,12Z,15Z)-Octadecatrienoic acid. Phosphatidylcholine + H2O <=> 1-Acyl-sn-glycero-3-phosphocholine + (9Z,12Z,15Z)-Octadecatrienoic acid (R07859, EC 3.1.1.4). Catalysed by phospholipase A1/A2: YPN_0130.
* Phosphatidylcholine => (9Z,12Z,15Z)-Octadecatrienoic acid. Phosphatidylcholine + H2O <=> 2-Acyl-sn-glycero-3-phosphocholine + (9Z,12Z,15Z)-Octadecatrienoic acid (R07860, EC 3.1.1.32). Catalysed by phospholipase A1/A2: YPN_0130.

The pathway described above: alpha-Linolenic acid metabolism - Yersinia pestis Nepal516 (biovar Antiqua)
KEGG pathway ypn00592
Class: Metabolism > Lipid metabolism
